A KEGG organism pathway
Organism: Salmonella enterica subsp. enterica serovar Choleraesuis (Prokaryotes > Bacteria > Enterobacteria > Salmonella)
Projected from a reference pathway through KEGG orthologs, so not all of it need apply to this organism.

Genes
* wecA (SCH_3823): Undecaprenyl-phosphate alpha-N-acetylglucosaminyl [K02851; EC 2.7.8.33, 2.7.8.35]

This pathway is O-Antigen repeat unit biosynthesis - Salmonella enterica subsp. enterica serovar Choleraesuis.
KEGG pathway sec00542
Class: Metabolism > Glycan biosynthesis and metabolism

O-antigen is a repetitive glycan polymer synthesized as the most variable part in the lipopolysaccharide (LPS) biosynthesis (map00541). Structural diversity of O-antigen repeat units results from genetic diversity as summarized here for completely sequenced Escherichia coli genomes, many of which are for pathogenic strains.
